One subsystem of AGORA 1.03 Bifidobacterium longum longum BBMN68, a genome-scale metabolic model of Bifidobacterium longum longum BBMN68: 16 reactions and 7 genes.

1. Aconitase, EC 4.2.1.3
   Citrate <=> Isocitrate  (cytosol)
   Genes: 890402.8.peg.295

2. aconitase (half-reaction B, Isocitrate hydro-lyase), EC 4.2.1.3
   cis-Aconitate + H2O <=> Isocitrate  (cytosol)
   Genes: 890402.8.peg.295 and 890402.8.peg.295

3. Isocitrate Dehydrogenase (NADP)
   Isocitrate + NADP+ => 2-Oxoglutarate + CO2 + NADPH  (cytosol)
   Genes: 890402.8.peg.378

4. aconitase (half-reaction A, Citrate hydro-lyase), EC 4.2.1.3
   Citrate <=> cis-Aconitate + H2O  (cytosol)
   Genes: 890402.8.peg.295 and 890402.8.peg.295

5. Oxaloacetate synthase, reversible
   Citrate + CoA + H+ <=> Acetyl-CoA + H2O + Oxaloacetate  (cytosol)
   Genes: 890402.8.peg.1825

6. Malate Dehydrogenase, EC 1.1.1.299, 1.1.1.37
   (S)-malate(2-) + NAD+ <=> H+ + NADH + Oxaloacetate  (cytosol)

7. phosphoenolpyruvate carboxykinase, EC 4.1.1.49
   ATP + Oxaloacetate => ADP + CO2 + Phosphoenolpyruvate  (cytosol)

8. succinate dehyrdogenase
   FADH2 + Ubiquinone-8 <=> FAD + Ubiquinol-8  (cytosol)
   Genes: 890402.8.peg.709 and 890402.8.peg.708

9. fumarate reductase
   Fumarate + Menaquinol 8 => Menaquinone 8 + Succinate  (cytosol)
   Genes: (890402.8.peg.709 and 890402.8.peg.708) or 890402.8.peg.708

10. succinate dehydrogenase (irreversible) (menaquinone8)
   Menaquinone 8 + Succinate => Fumarate + Menaquinol 8  (cytosol)
   Genes: 890402.8.peg.708 and 890402.8.peg.709

11. fumarate reductase, EC 1.3.99.1
   2-Demethylmenaquinol 8 + Fumarate => 2-Demethylmenaquinone 8 + Succinate  (cytosol)
   Genes: (890402.8.peg.709 and 890402.8.peg.708) or 890402.8.peg.708

12. succinate dehydrogenase, EC 1.3.5.1
   FAD + Succinate <=> FADH2 + Fumarate  (cytosol)
   Genes: 890402.8.peg.709 and 890402.8.peg.708

13. fumarate reductase
   Fumarate + Ubiquinol-8 => Ubiquinone-8 + Succinate  (cytosol)

14. succinate dehydrogenase (irreversible)
   Ubiquinone-8 + Succinate => Fumarate + Ubiquinol-8  (cytosol)
   Genes: (890402.8.peg.709 and 890402.8.peg.708) or 890402.8.peg.708

15. Fumarase, EC 4.2.1.2
   Fumarate + H2O <=> (S)-malate(2-)  (cytosol)

16. succinyl-CoA synthetase (ADP-forming), EC 6.2.1.5
   ATP + CoA + Succinate <=> ADP + phosphate + Succinyl-CoA  (cytosol)
   Genes: 890402.8.peg.434 and 890402.8.peg.435

Genes: 890402.8.peg.295, 890402.8.peg.709, 890402.8.peg.708, 890402.8.peg.378, 890402.8.peg.1825, 890402.8.peg.434, 890402.8.peg.435

Subsystem: Citric acid cycle